The Consensus Genome-Scale Metabolic Model of Yeast (hongzhonglu/digital_cell_course): Transport [c, erm]
Organism: Saccharomyces cerevisiae S288C
72 reactions and 3 genes.

1. laurate transport, cytoplasm-ER membrane (r_3508)
   laurate [cytoplasm] <-> laurate [endoplasmic reticulum membrane]
   MetaNetX MNXR135773

2. myristate transport, cytoplasm-ER membrane (r_3509)
   myristate [cytoplasm] <-> myristate [endoplasmic reticulum membrane]
   MetaNetX MNXR128297

3. palmitate transport, cytoplasm-ER membrane (r_3510)
   palmitate [cytoplasm] <-> palmitate [endoplasmic reticulum membrane]
   MetaNetX MNXR99101

4. palmitoleate transport, cytoplasm-ER membrane (r_3511)
   palmitoleate [cytoplasm] <-> palmitoleate [endoplasmic reticulum membrane]

5. stearate transport, cytoplasm-ER membrane (r_3512)
   stearate [cytoplasm] <-> stearate [endoplasmic reticulum membrane]
   MetaNetX MNXR99109

6. oleate transport, cytoplasm-ER membrane (r_3513)
   oleate [cytoplasm] <-> oleate [endoplasmic reticulum membrane]
   MetaNetX MNXR99110

7. malonyl-CoA transport, cytoplasm-ER membrane (r_3514)
   malonyl-CoA [cytoplasm] <-> malonyl-CoA [endoplasmic reticulum membrane]

8. lauroyl-CoA transport, cytoplasm-ER membrane (r_3515)
   lauroyl-CoA [cytoplasm] <-> lauroyl-CoA [endoplasmic reticulum membrane]

9. myristoyl-CoA transport, cytoplasm-ER membrane (r_3516)
   myristoyl-CoA [cytoplasm] <-> myristoyl-CoA [endoplasmic reticulum membrane]

10. palmitoyl-CoA transport, cytoplasm-ER membrane (r_3517)
   palmitoyl-CoA [cytoplasm] <-> palmitoyl-CoA [endoplasmic reticulum membrane]
   MetaNetX MNXR103046

11. palmitoleoyl-CoA transport, cytoplasm-ER membrane (r_3518)
   palmitoleoyl-CoA(4-) [cytoplasm] <-> palmitoleoyl-CoA(4-) [endoplasmic reticulum membrane]

12. stearoyl-CoA transport, cytoplasm-ER membrane (r_3519)
   stearoyl-CoA [cytoplasm] <-> stearoyl-CoA [endoplasmic reticulum membrane]
   MetaNetX MNXR104598

13. oleoyl-CoA transport, cytoplasm-ER membrane (r_3520)
   oleoyl-CoA [cytoplasm] <-> oleoyl-CoA [endoplasmic reticulum membrane]
   MetaNetX MNXR128426

14. icosanoyl-CoA transport, cytoplasm-ER membrane (r_3521)
   icosanoyl-CoA [cytoplasm] <-> icosanoyl-CoA [endoplasmic reticulum membrane]

15. docosanoyl-CoA transport, cytoplasm-ER membrane (r_3522)
   docosanoyl-CoA [cytoplasm] <-> docosanoyl-CoA [endoplasmic reticulum membrane]

16. tetracosanoyl-CoA transport, cytoplasm-ER membrane (r_3523)
   tetracosanoyl-CoA [cytoplasm] <-> tetracosanoyl-CoA [endoplasmic reticulum membrane]
   MetaNetX MNXR137463

17. hexacosanoyl-CoA transport, cytoplasm-ER membrane (r_3524)
   hexacosanoyl-CoA [cytoplasm] <-> hexacosanoyl-CoA [endoplasmic reticulum membrane]
   MetaNetX MNXR124347

18. H+ transport, cytoplasm-ER membrane (r_3525)
   H+ [cytoplasm] <-> H+ [endoplasmic reticulum membrane]
   MetaNetX MNXR100765

19. H2O transport, cytoplasm-ER membrane (r_3526)
   H2O [cytoplasm] <-> H2O [endoplasmic reticulum membrane]
   Genes: AQY2 [YLL052C] or AQY1 [YPR192W]
   MetaNetX MNXR98641

20. CO2 transport, cytoplasm-ER membrane (r_3527)
   carbon dioxide [cytoplasm] <-> carbon dioxide [endoplasmic reticulum membrane]
   MetaNetX MNXR96810

21. coenzyme A transport, cytoplasm-ER membrane (r_3528)
   coenzyme A [cytoplasm] <-> coenzyme A [endoplasmic reticulum membrane]
   MetaNetX MNXR96815

22. NADPH transport, cytoplasm-ER membrane (r_3529)
   NADPH [cytoplasm] <-> NADPH [endoplasmic reticulum membrane]
   MetaNetX MNXR101894

23. NADP(+) transport, cytoplasm-ER membrane (r_3530)
   NADP(+) [cytoplasm] <-> NADP(+) [endoplasmic reticulum membrane]
   MetaNetX MNXR101896

24. O2 transport, cytoplasm-ER membrane (r_3531)
   oxygen [cytoplasm] <-> oxygen [endoplasmic reticulum membrane]
   MetaNetX MNXR102090

25. NADH transport, cytoplasm-ER membrane (r_3532)
   NADH [cytoplasm] <-> NADH [endoplasmic reticulum membrane]
   MetaNetX MNXR101881

26. NAD transport, cytoplasm-ER membrane (r_3533)
   NAD [cytoplasm] <-> NAD [endoplasmic reticulum membrane]
   MetaNetX MNXR101900

27. glycerol 3-phosphate transport, cytoplasm-ER membrane (r_3534)
   glycerol 3-phosphate [cytoplasm] <-> glycerol 3-phosphate [endoplasmic reticulum membrane]
   MetaNetX MNXR100308

28. dihydroxyacetone phosphate transport, cytoplasm-ER membrane (r_3535)
   dihydroxyacetone phosphate [cytoplasm] <-> dihydroxyacetone phosphate [endoplasmic reticulum membrane]
   MetaNetX MNXR97366

29. diphosphate transport, cytoplasm-ER membrane (r_3536)
   diphosphate [cytoplasm] <-> diphosphate [endoplasmic reticulum membrane]
   MetaNetX MNXR103112

30. phosphate transport, cytoplasm-ER membrane (r_3537)
   phosphate [cytoplasm] <-> phosphate [endoplasmic reticulum membrane]
   MetaNetX MNXR102871

31. CTP transport, cytoplasm-ER membrane (r_3538)
   CTP [cytoplasm] <-> CTP [endoplasmic reticulum membrane]
   MetaNetX MNXR96946

32. CDP transport, cytoplasm-ER membrane (r_3539)
   CDP [cytoplasm] <-> CDP [endoplasmic reticulum membrane]
   MetaNetX MNXR96562

33. CMP transport, cytoplasm-ER membrane (r_3540)
   CMP [cytoplasm] <-> CMP [endoplasmic reticulum membrane]
   MetaNetX MNXR96806

34. CDP-ethanolamine transport, cytoplasm-ER membrane (r_3541)
   CDP-ethanolamine [cytoplasm] <-> CDP-ethanolamine [endoplasmic reticulum membrane]

35. CDP-choline transport, cytoplasm-ER membrane (r_3542)
   CDP-choline [cytoplasm] <-> CDP-choline [endoplasmic reticulum membrane]
   MetaNetX MNXR105436

36. ATP transport, cytoplasm-ER membrane (r_3543)
   ATP [cytoplasm] <-> ATP [endoplasmic reticulum membrane]
   MetaNetX MNXR96140

37. AMP transport, cytoplasm-ER membrane (r_3544)
   AMP [cytoplasm] <-> AMP [endoplasmic reticulum membrane]
   MetaNetX MNXR95830

38. L-serine transport, cytoplasm-ER membrane (r_3545)
   L-serine [cytoplasm] <-> L-serine [endoplasmic reticulum membrane]
   Genes: GAP1 [YKR039W]
   MetaNetX MNXR104354

39. myo-inositol transport, cytoplasm-ER membrane (r_3546)
   myo-inositol [cytoplasm] <-> myo-inositol [endoplasmic reticulum membrane]
   MetaNetX MNXR100848

40. S-adenosyl-L-methionine transport, cytoplasm-ER membrane (r_3547)
   S-adenosyl-L-methionine [cytoplasm] <-> S-adenosyl-L-methionine [endoplasmic reticulum membrane]
   MetaNetX MNXR95809

41. S-adenosyl-L-homocysteine transport, cytoplasm-ER membrane (r_3548)
   S-adenosyl-L-homocysteine [cytoplasm] <-> S-adenosyl-L-homocysteine [endoplasmic reticulum membrane]
   MetaNetX MNXR95626

42. episterol transport, cytoplasm-ER membrane (r_3549)
   episterol [cytoplasm] <-> episterol [endoplasmic reticulum membrane]
   MetaNetX MNXR97944

43. fecosterol transport, cytoplasm-ER membrane (r_3550)
   fecosterol [cytoplasm] <-> fecosterol [endoplasmic reticulum membrane]
   MetaNetX MNXR99529

44. lanosterol transport, cytoplasm-ER membrane (r_3551)
   lanosterol [cytoplasm] <-> lanosterol [endoplasmic reticulum membrane]
   MetaNetX MNXR101014

45. ergosterol transport, cytoplasm-ER membrane (r_3552)
   ergosterol [cytoplasm] <-> ergosterol [endoplasmic reticulum membrane]
   MetaNetX MNXR97950

46. zymosterol transport, cytoplasm-ER membrane (r_3553)
   zymosterol [cytoplasm] <-> zymosterol [endoplasmic reticulum membrane]
   MetaNetX MNXR105285

47. diglyceride (1-16:0, 2-16:1) transport, cytoplasm-ER membrane (r_3554)
   diglyceride (1-16:0, 2-16:1) [cytoplasm] <-> diglyceride (1-16:0, 2-16:1) [endoplasmic reticulum membrane]

48. diglyceride (1-16:1, 2-16:1) transport, cytoplasm-ER membrane (r_3555)
   diglyceride (1-16:1, 2-16:1) [cytoplasm] <-> diglyceride (1-16:1, 2-16:1) [endoplasmic reticulum membrane]

49. diglyceride (1-18:0, 2-16:1) transport, cytoplasm-ER membrane (r_3556)
   diglyceride (1-18:0, 2-16:1) [cytoplasm] <-> diglyceride (1-18:0, 2-16:1) [endoplasmic reticulum membrane]

50. diglyceride (1-18:1, 2-16:1) transport, cytoplasm-ER membrane (r_3557)
   diglyceride (1-18:1, 2-16:1) [cytoplasm] <-> diglyceride (1-18:1, 2-16:1) [endoplasmic reticulum membrane]

51. diglyceride (1-16:0, 2-18:1) transport, cytoplasm-ER membrane (r_3558)
   diglyceride (1-16:0, 2-18:1) [cytoplasm] <-> diglyceride (1-16:0, 2-18:1) [endoplasmic reticulum membrane]

52. diglyceride (1-16:1, 2-18:1) transport, cytoplasm-ER membrane (r_3559)
   diglyceride (1-16:1, 2-18:1) [cytoplasm] <-> diglyceride (1-16:1, 2-18:1) [endoplasmic reticulum membrane]

53. diglyceride (1-18:0, 2-18:1) transport, cytoplasm-ER membrane (r_3560)
   diglyceride (1-18:0, 2-18:1) [cytoplasm] <-> diglyceride (1-18:0, 2-18:1) [endoplasmic reticulum membrane]

54. diglyceride (1-18:1, 2-18:1) transport, cytoplasm-ER membrane (r_3561)
   diglyceride (1-18:1, 2-18:1) [cytoplasm] <-> diglyceride (1-18:1, 2-18:1) [endoplasmic reticulum membrane]

55. 1-phosphatidyl-1D-myo-inositol (1-16:0, 2-16:1) transport, cytoplasm-ER membrane (r_3562)
   1-phosphatidyl-1D-myo-inositol (1-16:0, 2-16:1) [cytoplasm] <-> 1-phosphatidyl-1D-myo-inositol (1-16:0, 2-16:1) [endoplasmic reticulum membrane]

56. 1-phosphatidyl-1D-myo-inositol (1-16:1, 2-16:1) transport, cytoplasm-ER membrane (r_3563)
   1-phosphatidyl-1D-myo-inositol (1-16:1, 2-16:1) [cytoplasm] <-> 1-phosphatidyl-1D-myo-inositol (1-16:1, 2-16:1) [endoplasmic reticulum membrane]

57. 1-phosphatidyl-1D-myo-inositol (1-18:0, 2-16:1) transport, cytoplasm-ER membrane (r_3564)
   1-phosphatidyl-1D-myo-inositol (1-18:0, 2-16:1) [cytoplasm] <-> 1-phosphatidyl-1D-myo-inositol (1-18:0, 2-16:1) [endoplasmic reticulum membrane]

58. 1-phosphatidyl-1D-myo-inositol (1-18:1, 2-16:1) transport, cytoplasm-ER membrane (r_3565)
   1-phosphatidyl-1D-myo-inositol (1-18:1, 2-16:1) [cytoplasm] <-> 1-phosphatidyl-1D-myo-inositol (1-18:1, 2-16:1) [endoplasmic reticulum membrane]

59. 1-phosphatidyl-1D-myo-inositol (1-16:0, 2-18:1) transport, cytoplasm-ER membrane (r_3566)
   1-phosphatidyl-1D-myo-inositol (1-16:0, 2-18:1) [cytoplasm] <-> 1-phosphatidyl-1D-myo-inositol (1-16:0, 2-18:1) [endoplasmic reticulum membrane]

60. 1-phosphatidyl-1D-myo-inositol (1-16:1, 2-18:1) transport, cytoplasm-ER membrane (r_3567)
   1-phosphatidyl-1D-myo-inositol (1-16:1, 2-18:1) [cytoplasm] <-> 1-phosphatidyl-1D-myo-inositol (1-16:1, 2-18:1) [endoplasmic reticulum membrane]

61. 1-phosphatidyl-1D-myo-inositol (1-18:0, 2-18:1) transport, cytoplasm-ER membrane (r_3568)
   1-phosphatidyl-1D-myo-inositol (1-18:0, 2-18:1) [cytoplasm] <-> 1-phosphatidyl-1D-myo-inositol (1-18:0, 2-18:1) [endoplasmic reticulum membrane]

62. 1-phosphatidyl-1D-myo-inositol (1-18:1, 2-18:1) transport, cytoplasm-ER membrane (r_3569)
   1-phosphatidyl-1D-myo-inositol (1-18:1, 2-18:1) [cytoplasm] <-> 1-phosphatidyl-1D-myo-inositol (1-18:1, 2-18:1) [endoplasmic reticulum membrane]

63. sn-glycero-3-phosphocholine transport, ER membrane-cytoplasm (r_3570)
   sn-glycero-3-phosphocholine [endoplasmic reticulum membrane] <-> sn-glycero-3-phosphocholine [cytoplasm]
   MetaNetX MNXR99874

64. ergosterol ester transport, ER membrane-cytoplasm (r_3973)
   ergosterol ester backbone [endoplasmic reticulum membrane] <-> ergosterol ester backbone [cytoplasm]
   Note: pseudo-reaction part of the SLIMEr formalism (PR #112); units in mg/gDWh

65. phosphatidyl-L-serine transport, ER membrane-cytoplasm (r_3987)
   phosphatidyl-L-serine backbone [endoplasmic reticulum membrane] <-> phosphatidyl-L-serine backbone [cytoplasm]
   MetaNetX MNXR103315
   Note: pseudo-reaction part of the SLIMEr formalism (PR #112); units in mg/gDWh

66. phosphatidylcholine transport, ER membrane-cytoplasm (r_3996)
   phosphatidylcholine backbone [endoplasmic reticulum membrane] <-> phosphatidylcholine backbone [cytoplasm]
   MetaNetX MNXR102406
   Note: pseudo-reaction part of the SLIMEr formalism (PR #112); units in mg/gDWh

67. phosphatidylethanolamine transport, ER membrane-cytoplasm (r_4005)
   phosphatidylethanolamine backbone [endoplasmic reticulum membrane] <-> phosphatidylethanolamine backbone [cytoplasm]
   MetaNetX MNXR102505
   Note: pseudo-reaction part of the SLIMEr formalism (PR #112); units in mg/gDWh

68. triglyceride transport, ER membrane-cytoplasm (r_4038)
   triglyceride backbone [endoplasmic reticulum membrane] <-> triglyceride backbone [cytoplasm]
   MetaNetX MNXR104713
   Note: pseudo-reaction part of the SLIMEr formalism (PR #112); units in mg/gDWh

69. phosphatidate transport (r_4057)
   phosphatidate backbone [endoplasmic reticulum membrane] -> phosphatidate backbone [cytoplasm]
   Note: pseudo-reaction part of the SLIMEr formalism (PR #112); units in mg/gDWh

70. diglyceride transport (r_4058)
   diglyceride backbone [endoplasmic reticulum membrane] -> diglyceride backbone [cytoplasm]
   Note: pseudo-reaction part of the SLIMEr formalism (PR #112); units in mg/gDWh

71. sn-2-acyl-1-lysophosphatidylinositol transport (r_4059)
   sn-2-acyl-1-lysophosphatidylinositol backbone [endoplasmic reticulum membrane] -> sn-2-acyl-1-lysophosphatidylinositol backbone [cytoplasm]
   Note: pseudo-reaction part of the SLIMEr formalism (PR #112); units in mg/gDWh

72. ATP transport (r_4624), EC 2.7.4.6
   ATP [cytoplasm] + ADP [endoplasmic reticulum membrane] <-> ADP [cytoplasm] + ATP [endoplasmic reticulum membrane]
   MetaNetX MNXR96123
   Note: added after Gapfilling (PR #185); rhea:34999; unknown transporter

Genes: AQY2, AQY1, GAP1